Unassigned in Ochrobactrum anthropi ATCC 49188
Subsystem of AGORA 1.03 Ochrobactrum anthropi ATCC 49188, a genome-scale metabolic model of Ochrobactrum anthropi ATCC 49188. It holds 5 reactions and 8 genes.

1. Propanoate:CoA ligase (AMP-forming) irreversible
   ATP + H+ + propionate -> Propinol adenylate + Diphosphate  (cytosol)
   Genes: g.1468.peg.3640 or g.1468.peg.176 or g.1468.peg.582

2. Propinol Adenylate:Coa Ligase (AMP-Forming) Ec:6.2.1.17 Ec:6.2.1.1
   Propinol adenylate + CoA <-> AMP + H+ + Propanoyl-CoA  (cytosol)
   Genes: g.1468.peg.3640 or g.1468.peg.176 or g.1468.peg.582

3. ATP:(R)-Glycerate 3-Phosphotransferase Ec:2.7.1.31
   ATP + D-glycerate -> 3-Phospho-D-glycerate + ADP + H+  (cytosol)
   Genes: (g.1468.peg.4818 or g.1468.peg.4313) or (g.1468.peg.216 or g.1468.peg.3542)

4. Isocitrate:NADP+ Oxidoreductase (Decarboxylating) Ec:1.1.1.42
   Isocitrate + NADP+ <-> oxalatosuccinate(3-) + H+ + NADPH  (cytosol)
   Genes: g.1468.peg.1192

5. Oxalosuccinate:NADP+ Oxidoreductase (Decarboxylating) Ec:1.1.1.42
   oxalatosuccinate(3-) + H+ -> 2-Oxoglutarate + CO2  (cytosol)
   Genes: g.1468.peg.1192